One subsystem of AGORA2 Cutibacterium acnes HL043PA1, a genome-scale metabolic model of Cutibacterium acnes HL043PA1, version 2.01: 8 reactions and 5 genes.

- beta-D-Galactosyl-1,4-beta-D-glucosylceramide + Water <=> D-Galactose + D-glucosyl-N-acylsphingosine in the cytosol. beta-D-Galactosyl-1,4-beta-D-glucosylceramide galactohydrolase, encoded by HMPREF9570_RS01495 or WP_002524396.1.
- beta-D-Galactosyl-1,4-beta-D-glucosylceramide + Water <=> beta D-Galactose + D-glucosyl-N-acylsphingosine in the cytosol. beta-D-Galactosyl-1,4-beta-D-glucosylceramide galactohydrolase, encoded by HMPREF9570_RS01495 or WP_002524396.1.
- ceramide 1-phosphate(2-) + Water => N-acylsphingosine + hydrogenphosphate in the cytosol. Phosphatidate Phosphatase (EC 3.1.3.4), encoded by WP_032500762.1.
- Water + sphingosine 1-phosphate(1-) => hydrogenphosphate + sphingosine(1+) in the cytosol. Phosphatidate Phosphatase (EC 3.1.3.4), encoded by WP_032500762.1.
- Water + sphingomyelin betaine => choline phosphate(1-) + N-acylsphingosine + proton in the cytosol. Sphingomyelin Phosphodiesterase (EC 3.1.4.12), encoded by HMPREF9570_RS02265.
- Phosphodimethylethanolamine + S-Adenosyl-L-methionine <=> S-Adenosyl-L-homocysteine + choline phosphate(1-) in the cytosol. S-Adenosyl-L-Methionine:Phosphodimethylethanolamine N-Methyltransferase (EC 2.1.1.103), encoded by WP_002515085.1.
- N-methylethanolaminium phosphate(1-) + S-Adenosyl-L-methionine <=> Phosphodimethylethanolamine + S-Adenosyl-L-homocysteine + 2 proton in the cytosol. S-Adenosyl-L-Methionine:Methylethanolamine Phosphate N-Methyltransferase (EC 2.1.1.103), encoded by WP_002515085.1.
- Water + (2S,3R)-2-azaniumyl-3-hydroxyoctadecyl phosphate => hydrogenphosphate + sphinganine(1+) in the cytosol. 3-Sn-Phosphatidate Phosphohydrolase Sphingolipid Metabolism (EC 3.1.3.4), encoded by WP_032500762.1.

Genes: HMPREF9570_RS01495, WP_002524396.1, WP_032500762.1, HMPREF9570_RS02265, WP_002515085.1

Subsystem: Sphingolipid metabolism